Murein Biosynthesis in an organism or community that the file does not name
Subsystem of 946 (emmaatlls/git_repository_emma), a genome-scale metabolic model of an organism or community that the file does not name. It holds 13 reactions and 13 genes.
The model file names no subsystems; reactions are grouped by the subsystem or pathway that their identifiers have in BiGG, VMH, KEGG or MetaCyc, so a group may be only a fragment of its pathway.

- N-Acetyl-D-mannosamine + H2O + Phosphoenolpyruvate <-> N-Acetylneuraminate + Phosphate in the cytosol. N-Acetylneuraminate pyruvate-lyase (EC 2.5.1.56), no gene assigned.
- H2O + Two linked disacharide pentapeptide and tripeptide murein units (uncrosslinked, middle of chain) -> D-Alanine + Two linked disacharide tetrapeptide and tripeptide murein units (uncrosslinked, middle of chain) in the periplasm. Murein D,D-carboxypeptidase (murein5p3p) (periplasm) (EC 3.4.16.4), encoded by DJGOON_01407 or DJGOON_01579 or DJGOON_05270.
- H2O + Two linked disacharide tetrapeptide and tripeptide murein units (uncrosslinked, middle of chain) -> D-Alanine + Two linked disacharide tripeptide murein units (uncrosslinked, middle of chain) in the periplasm. Murein L,D-carboxypeptidase (murein4p3p) (periplasm) (EC 3.4.17.13), no gene assigned.
- 2 Undecaprenyl-diphospho-N-acetylmuramoyl-(N-acetylglucosamine)-L-ala-D-glu-meso-2,6-diaminopimeloyl-D-ala-D-ala [cytosol] -> 2 H+ [cytosol] + Two linked disacharide pentapeptide murein units (uncrosslinked, middle of chain) [periplasm] + 2 Undecaprenyl diphosphate [cytosol]. Murein polymerizing transglycosylase, encoded by DJGOON_01811 or DJGOON_01816 or DJGOON_02840 or DJGOON_03045 or DJGOON_03157 or (DJGOON_01816 and DJGOON_03157) or (DJGOON_02616 and DJGOON_03157) or (DJGOON_02639 and DJGOON_03157) or (DJGOON_03045 and DJGOON_03157) or (DJGOON_01816 and DJGOON_02616 and DJGOON_03157) or (DJGOON_01816 and DJGOON_02639 and DJGOON_03157) or (DJGOON_02616 and DJGOON_02632 and DJGOON_03157) or (DJGOON_02616 and DJGOON_03045 and DJGOON_03157) or (DJGOON_02632 and DJGOON_02639 and DJGOON_03157) or (DJGOON_02639 and DJGOON_03045 and DJGOON_03157).
- Two linked disacharide pentapeptide murein units (uncrosslinked, middle of chain) -> D-Alanine + Two disacharide linked murein units, pentapeptide crosslinked tetrapeptide (A2pm->D-ala) (middle of chain) in the periplasm. Murein crosslinking transpeptidase 1A:(A2pm->D-ala) (periplasm), encoded by DJGOON_01816 or DJGOON_02094 or DJGOON_02611 or (DJGOON_02094 and DJGOON_02611) or (DJGOON_01816 and DJGOON_02094 and DJGOON_02611).
- H2O + Two disacharide linked murein units, pentapeptide crosslinked tetrapeptide (A2pm->D-ala) (middle of chain) -> D-Alanine + Two disacharide linked murein units, tetrapeptide corsslinked tetrapeptide (A2pm->D-ala) (middle of chain) in the periplasm. Murein D,D-carboxypeptidase (murein5px4p) (periplasm) (EC 3.4.16.4), encoded by DJGOON_01407 or DJGOON_01579 or DJGOON_05270.
- H2O + Two disacharide linked murein units, pentapeptide crosslinked tetrapeptide (A2pm->D-ala) (middle of chain) -> D-Alanyl-D-alanine + Two disacharide linked murein units, tripeptide crosslinked tetrapeptide (A2pm->D-ala) (middle of chain) in the periplasm. Murein L,D-carboxypeptidase (murein5px4p) (periplasm) (EC 3.4.17.13), no gene assigned.
- Two linked disacharide pentapeptide murein units (uncrosslinked, middle of chain) -> D-Alanyl-D-alanine + Two disacharide linked murein units, pentapeptide corsslinked tripeptide (A2pm->A2pm) (middle of chain) in the periplasm. Murein crosslinking transpeptidase 1B:(A2pm->A2pm) (periplasm), encoded by DJGOON_01816.
- H2O + Two linked disacharide pentapeptide murein units (uncrosslinked, middle of chain) -> D-Alanine + Two linked disacharide pentapeptide and tetrapeptide murein units (uncrosslinked, middle of chain) in the periplasm. Murein D,D-carboxypeptidase (murein5p5p) (periplasm) (EC 3.4.16.4), encoded by DJGOON_01407 or DJGOON_01579 or DJGOON_05270.
- H2O + Two linked disacharide pentapeptide and tetrapeptide murein units (uncrosslinked, middle of chain) -> D-Alanine + Two linked disacharide tetrapeptide murein units (uncrosslinked, middle of chain) in the periplasm. Murein D,D-carboxypeptidase (murein5p4p) (periplasm) (EC 3.4.16.4), encoded by DJGOON_01407 or DJGOON_01579 or DJGOON_05270.
- Two linked disacharide pentapeptide murein units (uncrosslinked, middle of chain) [periplasm] + Undecaprenyl-diphospho-N-acetylmuramoyl-(N-acetylglucosamine)-L-ala-D-glu-meso-2,6-diaminopimeloyl-D-ala-D-ala [cytosol] -> H+ [cytosol] + Three linked disacharide pentapeptide murein units (uncrosslinked, middle of chain) [periplasm] + Undecaprenyl diphosphate [cytosol]. Murein polymerizing transglycosylase 2 (three linked units), encoded by DJGOON_01811 or DJGOON_01816 or DJGOON_03045 or DJGOON_03157 or (DJGOON_01816 and DJGOON_03157) or (DJGOON_02616 and DJGOON_03157) or (DJGOON_02639 and DJGOON_03157) or (DJGOON_03045 and DJGOON_03157) or (DJGOON_01816 and DJGOON_02616 and DJGOON_03157) or (DJGOON_01816 and DJGOON_02639 and DJGOON_03157) or (DJGOON_02616 and DJGOON_02632 and DJGOON_03157) or (DJGOON_02616 and DJGOON_03045 and DJGOON_03157) or (DJGOON_02632 and DJGOON_02639 and DJGOON_03157) or (DJGOON_02639 and DJGOON_03045 and DJGOON_03157).
- Three linked disacharide pentapeptide murein units (uncrosslinked, middle of chain) -> 2 D-Alanine + Three disacharide linked murein units (pentapeptide crosslinked tetrapeptide (A2pm->D-ala) tetrapeptide corsslinked tetrapeptide (A2pm->D-ala)) (middle of chain) in the periplasm. Murein crosslinking transpeptidase 1A:(A2pm->D-ala) (periplasm), encoded by DJGOON_01816 or DJGOON_02094 or DJGOON_02611 or (DJGOON_02094 and DJGOON_02611) or (DJGOON_01816 and DJGOON_02094 and DJGOON_02611).
- H2O + Three disacharide linked murein units (pentapeptide crosslinked tetrapeptide (A2pm->D-ala) tetrapeptide corsslinked tetrapeptide (A2pm->D-ala)) (middle of chain) -> D-Alanine + Three disacharide linked murein units (tetrapeptide crosslinked tetrapeptide (A2pm->D-ala) & tetrapeptide corsslinked tetrapeptide (A2pm->D-ala)) (middle of chain) in the periplasm. Murein D,D-carboxypeptidase (murein5px4px4p) (periplasm) (EC 3.4.16.4), encoded by DJGOON_01407 or DJGOON_01579 or DJGOON_05270.

Genes: DJGOON_01816, DJGOON_02094, DJGOON_02611, DJGOON_01407, DJGOON_01579, DJGOON_05270, DJGOON_01811, DJGOON_02840, DJGOON_03045, DJGOON_03157, DJGOON_02616, DJGOON_02639, DJGOON_02632